504_or_mb1_mdr_rdr_dp_mb2_lib_bz_fix (JorgeAEP/JorgeEspejel_MasterThesis), a genome-scale metabolic model of an organism or community that the file does not name: subsystems with one or two reactions
The model file names no subsystems; reactions are grouped by the subsystem or pathway that their identifiers have in BiGG, VMH, KEGG or MetaCyc, so a group may be only a fragment of its pathway.

1 2 Propanediol Catabolism
1. R Propane 1 2 diol dehydratase (12PPDRDH)
   (R)-Propane-1,2-diol -> H2O + Propanal  (cytosol)

Alternate Carbon
1. 1,3-propanediol dehydrogenase (13PPDH2_1)
   H+ + L-Lactaldehyde + NADPH <-> 1,3-Propanediol + NADP+  (cytosol)
   Genes: BJFLDI_00514
2. Manose epimerase (MANE)
   D-Mannose <-> D-Glucose  (cytosol)
   Genes: BJFLDI_03763

Benzoate degradation
1. 3-oxoadipyl-CoA thiolase (3OXCOAT), EC 2.3.1.16, 2.3.1.174
   CoA + 3-Oxoadipyl-CoA -> Acetyl-CoA + Succinyl-CoA  (cytosol)
   Genes: BJFLDI_01676 or BJFLDI_02651

Aromatic Acid Breakdown
1. Aldehyde dehydrogenase  4 hydroxyphenylacetaldehyde  NAD (4HALDD), EC 1.2.1.53
   4-Hydroxyphenylacetaldehyde + H2O + NAD+ <-> 4-Hydroxyphenylacetate + 2 H+ + NADH  (cytosol)
2. OPET decarboxylase (OPETDC)
   5-Carboxy-2-oxohept-3-enedioate + H+ -> 2-Hydroxyhepta-2-4-dienedioate + CO2  (cytosol)
   Genes: BJFLDI_05667

Alternate Carbon and Nitrogen source, Hydroxy proline metabolism
1. 4 hydroxyproline epimerase (4HPROE)
   Trans 4 Hydroxy L proline <-> Cis 4 Hydroxy D proline  (cytosol)
   Genes: BJFLDI_04960

Amino acid metabolism: Valine, Leucine and Isoleucine biosynthesis
1. Acetolactate synthase (step 2) (ACLSb)
   2-(alpha-Hydroxyethyl)thiamine diphosphate + Pyruvate -> (S)-2-Acetolactate + Thiamine diphosphate  (cytosol)
   Genes: BJFLDI_00616 or BJFLDI_00617 or BJFLDI_01190 or BJFLDI_02320

Vitamins & Cofactor Biosynthesis
1. [acyl-carrier-protein] phosphodiesterase (ACPpds), EC 3.1.4.14
   Acyl carrier protein + H2O -> Apoprotein + 2 H+ + Pantetheine 4'-phosphate  (cytosol)
   Genes: BJFLDI_04157
2. MNXR85327 (ADOCBIAH), EC 3.5.1.90
   Adenosyl cobinamide + H2O <-> Adenosyl-cobyric acid + 1-Aminopropan-2-ol  (cytosol)

Alternate Carbon, Butanediol Metabolism
1. Acetoin dehydrogenase (ACTD2)
   R Acetoin + CoA + NAD+ -> Acetaldehyde + Acetyl-CoA + H+ + NADH  (cytosol)
   Genes: BJFLDI_02902 or BJFLDI_05256

Nucleotides and nucleic acids
1. Deoxycytidine kinase (ADADir), EC 2.7.1.145, 2.7.1.213, 2.7.1.74
   ATP + Deoxycytidine -> ADP + DCMP + H+  (cytosol)
   Genes: BJFLDI_03848

Vitamins and Cofactor Biosynthesis
1. Adenosylcobinamide-phosphate synthase (ADCPS1), EC 6.3.1.10
   Adenosyl-cobyric acid + 1-Aminopropan-2-ol + ATP -> Adenosyl cobinamide + ADP + H+ + Phosphate  (cytosol)
   Genes: BJFLDI_02179 and BJFLDI_02180
2. Adenosylcobinamide-phosphate synthase (ADCPS2), EC 6.3.1.10
   Adenosyl-cobyric acid + D-1-Aminopropan-2-ol O-phosphate + ATP -> Adenosyl cobinamide phosphate + ADP + H+ + Phosphate  (cytosol)
   Genes: BJFLDI_02179 and BJFLDI_02180

Purine synthesis
1. Adenosine kinase (ADNK3)
   Adenosine + GTP -> AMP + GDP + H+  (cytosol)
   Genes: BJFLDI_01582
2. Adenosine kinase (ADNK4)
   Adenosine + DGTP -> AMP + DGDP + H+  (cytosol)
   Genes: BJFLDI_01582

Selenoamino acid metabolism
1. Selenate adenylyltransferase (SELADT), EC 2.7.7.4
   ATP + H+ + Selenate -> Adenylylselenate + Diphosphate  (cytosol)
   Genes: BJFLDI_04325
2. Adenylyl-selenate kinase (ADSELK), EC 2.7.1.25
   Adenylylselenate + ATP -> 3'-Phosphoadenylylselenate + ADP + H+  (cytosol)
   Genes: BJFLDI_04325

Coenzymes and prosthetic groups
1. 4 amino 5 hydroxymethyl 2 methylpyrimidine synthetase (AHMMPS_1)
   5-amino-1-(5-phospho-D-ribosyl)imidazole + H2O -> 4-Amino-5-hydroxymethyl-2-methylpyrimidine + Glycolaldehyde + 0.5 O2 + Phosphate  (cytosol)
   Genes: BJFLDI_01421

TCA cycle
1. Pyruvate dehydrogenase (dihydrolipoamide dehydrogenase) reversible (PDHcr), EC 1.8.1.4
   Dihydrolipoamide + NAD+ -> H+ + Lipoamide + NADH  (cytosol)
   Genes: BJFLDI_00755 or BJFLDI_02332
2. Oxoglutarate dehydrogenase (lipoamide) (AKGDa), EC 1.2.4.2
   2-Oxoglutarate + H+ + Lipoamide <-> CO2 + S Succinyldihydrolipoamide  (cytosol)
   Genes: BJFLDI_00758

Glycerolipid metabolism
1. Alcohol dehydrogenase  glycerol  NADP (ALCD19y), EC 1.1.1.2, 1.1.1.21, 1.1.1.372, 1.1.1.72
   D-Glyceraldehyde + H+ + NADPH <-> Glycerol + NADP+  (cytosol)
   Genes: BJFLDI_02201 or BJFLDI_02266
2. D-Glyceraldehyde dehydrogenase (GLYALDDr), EC 1.2.1.3
   D-Glyceraldehyde + H2O + NAD+ -> (R)-Glycerate + 2 H+ + NADH  (cytosol)
   Genes: BJFLDI_03713

Redox Metabolism
1. Aldehyde dehydrogenase  formaldehyde  NAD (ALDD1), EC 1.2.1.46
   Formaldehyde + H2O + NAD+ -> Formate + 2 H+ + NADH  (cytosol)
   Genes: BJFLDI_03713
2. Nitronate Monooxygenase (NMO)
   Ethanolamine + Reduced FMN + O2 -> Acetaldehyde + FMN + Nitrite + 6 H+  (cytosol)
   Genes: BJFLDI_02532 or BJFLDI_02590

Tryptophan metabolism
1. Aldehyde dehydrogenase (indole-3-acetaldehyde, NAD) (ALDD20x), EC 1.2.1.3
   H2O + Indole 3 acetaldehyde + NAD+ -> 2 H+ + Indole 3 acetate + NADH  (cytosol)
   Genes: BJFLDI_03713
2. ODH2E
   2 Oxoadipate + CoA + NAD+ -> CO2 + Glutaryl-CoA mitochondria + NADH  (cytosol)
   Genes: BJFLDI_00758

Ubiquinone Biosynthesis
1. S-adenosylmethione:2-demthylmenaquinone methyltransferase (menaquinone 8) (AMMQT8)
   2-Demethylmenaquinone 8 + S-Adenosyl-L-methionine + H+ -> S-Adenosyl-L-homocysteine + Menaquinol 8  (cytosol)
   Genes: BJFLDI_03070

beta-Alanine metabolism
1. B alanine pyruvate aminotransferase (APATr), EC 2.6.1.18
   Beta-Alanine + Pyruvate <-> L-Alanine + Malonate semialdehyde  (cytosol)
   Genes: BJFLDI_03729

Cofactor and Prosthetic Group Biosynthesis, Pantothenate and CoA Biosynthesis
1. ATP:pantetheine-4'-phosphate adenylyltransferase (APPAT), EC 2.7.7.3
   ATP + H+ + Pantetheine 4'-phosphate -> Dephospho-CoA + Diphosphate  (cytosol)
   Genes: BJFLDI_02522

Urea cycle/amino group metabolism
1. Arginase (ARGN), EC 3.5.3.1
   L-Arginine + H2O -> Ornithine + Urea  (cytosol)
   Genes: BJFLDI_02089

Transport of unknown mechanism
1. Release of biotin across the basolatral membrane (BTNTe)
   Biotin [cytosol] <-> Biotin [extracellular space]

ROS Detoxification
1. Catalase (CAT), EC 1.11.1.21, 1.11.1.6
   2 Hydrogen peroxide -> 2 H2O + O2  (cytosol)
   Genes: BJFLDI_01311 or BJFLDI_01804 or BJFLDI_03203
2. Superoxide dismutase (SPODM), EC 1.15.1.1
   2 H+ + 2 Superoxide anion -> Hydrogen peroxide + O2  (cytosol)
   Genes: BJFLDI_04218

Cellulose Metabolism
1. Cellobiose phosphorylase (CEPA), EC 2.4.1.20
   Cellobiose + Phosphate <-> D-Glucose 1-phosphate + D-Glucose  (cytosol)
   Genes: BJFLDI_02907

Other Amino Acid Metabolism
1. Choline dehydrogenase (CHOLD), EC 1.1.1.1
   Choline + NAD+ -> Betaine aldehyde + H+ + NADH  (cytosol)
   Genes: BJFLDI_02533
2. NH4OH dissociation (NH4OHDs)
   H+ + Ammonium hydroxide <-> H2O + Ammonium  (cytosol)

Carbon metabolism
1. MNXR26399 (COCO2)
   Carbon monoxide + 2 Oxidized ferredoxin + H2O <-> CO2 + 2 Reduced ferredoxin + 2 H+  (cytosol)
   Genes: BJFLDI_01712

Sulfite metabolism
1. Cyanide sulfurtransferase (CYANST), EC 2.8.1.1
   Hydrogen cyanide + Thiosulfate -> H+ + Sulfite + Thiocyanate  (cytosol)
   Genes: BJFLDI_03559 or BJFLDI_03826

Alternate Carbon and Nitrogen source, Ectoine Metabolism
1. DABA aminotransferase (DABAAT2)
   L-2,4-Diaminobutanoate + 2-Oxoglutarate + H+ <-> L-Aspartate 4-semialdehyde + L-Glutamate  (cytosol)
   Genes: BJFLDI_01715

Fatty acid biosynthesis
1. PE160 desaturase  pe C160  pe C161d9 (DESATPE160)
   2 H+ + 2 NADPH + 2 O2 + Phosphatidylethanolamine (dihexadecanoyl, n-C16:0) -> 4 H2O + 2 NADP+ + Phosphatidylethanolamine (dihexadec-9enoyl, n-C16:1)  (cytosol)
   Genes: BJFLDI_01155
2. PG160 desaturase  pg C160  pg C161d9 (DESATPG160)
   2 H+ + 2 NADPH + 2 O2 + Phosphatidylglycerol (dihexadecanoyl, n-C16:0) -> 4 H2O + 2 NADP+ + Phosphatidylglycerol (dihexadec-9-enoyl, n-C16:1)  (cytosol)
   Genes: BJFLDI_01155

Phenylacetyl-CoA pathway
1. 1,2-Dihydroxy-1,2-dihydrophenylacetyl-CoA Hydratase/Isomerase/Ketothiolase complex (DHPACCOAHIT)
   CoA + 2 H2O + 1,2-Dihydroxy-1,2-dihydrophenylacetyl-CoA -> (3S)-3-Hydroxyadipyl-CoA + Acetyl-CoA + H+ + Hydrogen  (cytosol)
   Genes: BJFLDI_04237 and BJFLDI_05612

Methane metabolism
1. Formate dehydrogenase (FDH), EC 1.2.1.2
   Formate + NAD+ -> CO2 + NADH  (cytosol)
   Genes: BJFLDI_02129 or BJFLDI_04801 or BJFLDI_04804 or BJFLDI_04939 or (BJFLDI_00117 and BJFLDI_00118)

Photosynthesis
1. Ferredoxin---NADP+ reductase (FNOR), EC 1.18.1.2
   H+ + NADP+ + 2 Reduced ferredoxin <-> NADPH + 2 Oxidized ferredoxin  (cytosol)
   Genes: BJFLDI_00032

Vitamin B12 and protoheme metabolism
1. GDOCBIK
   Adenosyl cobinamide + GTP <-> Adenosyl cobinamide phosphate + GDP + H+  (cytosol)
   Genes: BJFLDI_02178

Glucan Metabolism
1. Glucan hydrolysis by beta-1,4- and beta-1,3 glucosidase (GLS)
   Beta-1,3/1,4-glucan (Barley, n=4, Glc beta1->3,4 Glc) + 3 H2O -> 4 D-Glucose  (cytosol)
   Genes: BJFLDI_04350 or BJFLDI_04356 or BJFLDI_05649
2. Glucan hydrolysis by beta-1,4- and beta-1,3 glucosidase (GLS2)
   Beta-1,3/1,4-glucan (Barley, n=6, Glc beta1->3,4 Glc) + 5 H2O -> 6 D-Glucose  (cytosol)
   Genes: BJFLDI_04350 or BJFLDI_04356 or BJFLDI_05649

Putative Transporters
1. 4-aminobutyrate/glutamate antiport (GLUABUTt7)
   4-Aminobutanoate [cytosol] + L-Glutamate [extracellular space] <-> 4-Aminobutanoate [extracellular space] + L-Glutamate [cytosol]

Photorespiration/Glyoxylate Degredation
1. Gylcine dehydrogenase (deamidating) (GLYDHDA)
   Glyoxylate + H+ + NADH + Ammonium -> Glycine + H2O + NAD+  (cytosol)
   Genes: BJFLDI_03730
2. Oxalate decarboxylase (OXADC), EC 4.1.1.2
   H+ + Oxalate -> CO2 + Formate  (cytosol)
   Genes: BJFLDI_01276

Hydrogen production
1. Bidirectional [NiFe] Hydrogenase (H2ASE_syn), EC 1.12.1.3, 1.12.1.5
   H+ + NADPH <-> Hydrogen + NADP+  (cytosol)
   Genes: BJFLDI_00118

Terpenoid backbone biosynthesis
1. Hydroxymethylglutaryl-CoA lyase (HMGL), EC 4.1.3.4
   Hydroxymethylglutaryl CoA -> Acetoacetate + Acetyl-CoA  (cytosol)
   Genes: BJFLDI_02425 or BJFLDI_02418 or BJFLDI_03092 or BJFLDI_03318

Aromatic Compounds Degradation, Toluene Pathway
1. 2 hydroxymuconic semi aldehyde (HMSH), EC 3.7.1.9
   2-Hydroxymuconate semialdehyde + H2O -> Formate + 2 H+ + 2-Oxopent-4-enoate  (cytosol)
2. 4-hydroxy-2-oxopentanoate aldolase(p-xylene) (HOPNTAL2), EC 4.1.2.n4, 4.1.3.39, 4.1.3.43
   4-Hydroxy-2-oxohexanoic acid -> Propanal + Pyruvate  (cytosol)

Fatty acid elongation
1. B-ketoacyl synthetase (palmitate, n-C16:0) (KAS8), EC 2.3.1.41, 2.3.1.85
   Acetyl-CoA + 20 H+ + 7 Malonyl CoA + 14 NADPH -> 7 CO2 + 8 CoA + 6 H2O + Hexadecanoate (n-C16:0) + 14 NADP+  (cytosol)
   Genes: BJFLDI_05581 or (BJFLDI_05581 and BJFLDI_05582) or (BJFLDI_01498 and BJFLDI_05581 and BJFLDI_05582)

L-alpha-aminoadipic acid (L-AAA) biosynthesis
1. R00457 (LAT)
   2-Oxoglutarate + L-Lysine <-> L 2 Aminoadipate 6 semialdehyde + L-Glutamate  (cytosol)

Laminarine Metabolism
1. Laminaribiase (LMN2)
   H2O + Laminaribiose -> 2 D-Glucose  (cytosol)
   Genes: BJFLDI_04350 or BJFLDI_05649

Cofactor and Prosthetic Group Biosynthesis, Terpenoid backbone biosynthesis
1. 2-C-methyl-D-erythritol 4-phosphate cytidylyltransferase (MEPCT_1)
   2-C-methyl-D-erythritol 4-phosphate + CTP + H+ -> 4-(cytidine 5'-diphospho)-2-C-methyl-D-erythritol + Diphosphate  (cytosol)
   Genes: BJFLDI_00548

Inositol Metabolism
1. Methylmalonate-semialdehyde dehydrogenase (malonic semialdehyde) (MMSAD3), EC 1.2.1.18, 1.2.1.27
   CoA + Malonate semialdehyde + NAD+ -> Acetyl-CoA + CO2 + NADH  (cytosol)
   Genes: BJFLDI_03731

Oxidoreduction of electron transfer metabolites
1. NADH dehydrogenase (ubiquinone-8 & 3.5 protons) (NADH6), EC 1.6.5.3
   4.5 H+ [cytosol] + NADH [cytosol] + Ubiquinone-8 [cytosol] -> 3.5 H+ [extracellular space] + NAD+ [cytosol] + Ubiquinol-8 [cytosol]
   Genes: BJFLDI_00118
2. Succinyl-coA reductase (NADPH) (SSCOARy), EC 1.2.1.76
   H+ + NADPH + Succinyl-CoA <-> CoA + NADP+ + Succinic semialdehyde  (cytosol)
   Genes: BJFLDI_01886

NAD Metabolism
1. Nicotinate-mononucleotide adenylyltransferase (NADS2), EC 6.3.5.1
   ATP + Deamino-NAD+ + L-Glutamine + H2O -> AMP + L-Glutamate + H+ + NAD+ + Diphosphate  (cytosol)
   Genes: BJFLDI_04623

Nicotinate and nicotinamide metabolism
1. NAPRTase (rev) (NAPRT), EC 2.4.2.11
   H+ + Nicotinate + 5-Phospho-alpha-D-ribose 1-diphosphate <-> Nicotinate D-ribonucleotide + Diphosphate  (cytosol)
   Genes: BJFLDI_04159

Channel-type facilitator
1. Nitrite transport, extracellular (NARK)
   Nitrite [cytosol] <-> Nitrite [extracellular space]
   Genes: BJFLDI_01902
2. Cation Diffusion Facilitator (Cdf) Tcdb:2.A.4.2.3 (r2465_1)
   Zinc [extracellular space] -> Zinc [cytosol]
   Genes: BJFLDI_02588 or BJFLDI_02611

Other
1. Ammomnium proton dissociation (NH3c)
   H+ + Ammonia <-> Ammonium  (cytosol)
   Genes: none (spontaneous)

NO3 transport
1. Nitrate transport, extracellular (NO3t)
   Nitrate [extracellular space] <-> Nitrate [cytosol]
   Genes: BJFLDI_01902

Biomass and maintenance functions
1. Nucleoside-triphosphatase (ATP) (NTP1), EC 3.6.1.15, 3.6.1.3, 3.6.1.5, 3.6.1.8, 3.6.3.1, 3.6.3.10, 3.6.3.11, 3.6.3.12, 3.6.3.14, 3.6.3.15, 3.6.3.16, 3.6.3.17, 3.6.3.18, 3.6.3.19, 3.6.3.2, 3.6.3.20, 3.6.3.21, 3.6.3.22, 3.6.3.23, 3.6.3.24, 3.6.3.25, 3.6.3.26, 3.6.3.27, 3.6.3.28, 3.6.3.29, 3.6.3.3, 3.6.3.30, 3.6.3.31, 3.6.3.32, 3.6.3.33, 3.6.3.34, 3.6.3.35, 3.6.3.36, 3.6.3.37, 3.6.3.38, 3.6.3.39, 3.6.3.4, 3.6.3.40, 3.6.3.41, 3.6.3.42, 3.6.3.43, 3.6.3.44, 3.6.3.46, 3.6.3.47, 3.6.3.48, 3.6.3.49, 3.6.3.5, 3.6.3.50, 3.6.3.51, 3.6.3.52, 3.6.3.53, 3.6.3.54, 3.6.3.6, 3.6.3.7, 3.6.3.8, 3.6.3.9, 3.6.4.1, 3.6.4.10, 3.6.4.11, 3.6.4.12, 3.6.4.13, 3.6.4.2, 3.6.4.3, 3.6.4.4, 3.6.4.5, 3.6.4.6, 3.6.4.7, 3.6.4.8, 3.6.4.9
   ATP + H2O -> ADP + H+ + Phosphate  (cytosol)
   Genes: BJFLDI_04376 or BJFLDI_05307
2. ATP maintenance requirement (ATPM), EC 3.6.1.15, 3.6.1.3, 3.6.1.5
   ATP + H2O -> ADP + H+ + Phosphate  (cytosol)

Stickland Reaction
1. OIVD2E
   (S)-3-Methyl-2-oxopentanoate + CoA + 4 H+ + NAD+ -> CO2 + 2-methylbutanoyl-CoA + NADH  (cytosol)

D-Arginine and D-ornithine metabolism
1. ORNR
   Ornithine -> D-Ornithine  (cytosol)

Porphyrin and chlorophyll metabolism
1. PC2DHG
   Dihydrosirohydrochlorin + NADP+ -> NADPH + Sirohydrochlorin + H+  (cytosol)
   Genes: BJFLDI_04324

Gluconeogenesis
1. Pyruvate dehydrogenase (lipoamide) (PDHa), EC 1.2.4.1
   H+ + Lipoamide + Pyruvate -> S-Acetyldihydrolipoamide + CO2  (cytosol)
   Genes: BJFLDI_01190

Vitamin B6 metabolism
1. Pyridoxamine-pyruvic transaminase (PDYXPT_c)
   Pyridoxamine + Pyruvate <-> L-Alanine + Pyridoxal  (cytosol)
2. Pyridoxine oxidase (PYDXNO), EC 1.1.3.12, 1.4.3.5
   O2 + Pyridoxine -> Hydrogen peroxide + Pyridoxal  (cytosol)
   Genes: BJFLDI_01801

penicillin breakdown
1. Penicillin Amidase (PENAM), EC 3.5.1.11
   H2O + Penicillin G <-> H+ + 6 Aminopenicillanic acid + Phenylacetic acid  (periplasm)
   Genes: BJFLDI_05113

Pyridoxine Metabolism
1. Pyridoxal oxidase (PYDXO), EC 1.4.3.5
   2 Hydrogen peroxide + Pyridoxamine -> 2 H2O + Ammonium + 0.5 O2 + Pyridoxal  (cytosol)
   Genes: BJFLDI_01801

PEP-dependent transporter
1. D-sorbitol transport via PEP:Pyr PTS (SBTpts)
   Phosphoenolpyruvate [cytosol] + D-Sorbitol [extracellular space] -> Pyruvate [cytosol] + D-Sorbitol 6-phosphate [cytosol]
   Genes: BJFLDI_03382 and BJFLDI_03383
2. TGTpts
   Phosphoenolpyruvate [cytosol] + Tagatose [extracellular space] -> Pyruvate [cytosol] + D-Tagatose 6-phosphate [cytosol]

Aminosugar metabolism
1. UDP-N-acetyl-D-glucosamine 2-epimerase (Hydrolysis) (UAG2EMA), EC 3.2.1.183, 5.1.3.14, 5.1.3.7
   H2O + UDP-N-acetyl-D-glucosamine <-> N-Acetyl-D-mannosamine + H+ + UDP  (cytosol)
   Genes: BJFLDI_01344
2. UDP-N-acetylglucosamine 4-epimerase (UAG4Ei), EC 5.1.3.2, 5.1.3.7
   UDP-N-acetyl-D-glucosamine <-> UDP-N-acetyl-D-galactosamine  (cytosol)
   Genes: BJFLDI_03215

UREA CYCLE
1. Urease (UREA), EC 3.5.1.5
   H2O + 2 H+ + Urea -> CO2 + 2 Ammonium  (cytosol)
   Genes: BJFLDI_05035